The Consensus Genome-Scale Metabolic Model of Yeast (hongzhonglu/digital_cell_course): Transport [c, erm]
Organism: Saccharomyces cerevisiae S288C
72 reactions and 3 genes.

- laurate [cytoplasm] ⇌ laurate [endoplasmic reticulum membrane]. laurate transport, cytoplasm-ER membrane, no gene assigned. MetaNetX MNXR135773.
- myristate [cytoplasm] ⇌ myristate [endoplasmic reticulum membrane]. myristate transport, cytoplasm-ER membrane, no gene assigned. MetaNetX MNXR128297.
- palmitate [cytoplasm] ⇌ palmitate [endoplasmic reticulum membrane]. palmitate transport, cytoplasm-ER membrane, no gene assigned. MetaNetX MNXR99101.
- palmitoleate [cytoplasm] ⇌ palmitoleate [endoplasmic reticulum membrane]. palmitoleate transport, cytoplasm-ER membrane, no gene assigned.
- stearate [cytoplasm] ⇌ stearate [endoplasmic reticulum membrane]. stearate transport, cytoplasm-ER membrane, no gene assigned. MetaNetX MNXR99109.
- oleate [cytoplasm] ⇌ oleate [endoplasmic reticulum membrane]. oleate transport, cytoplasm-ER membrane, no gene assigned. MetaNetX MNXR99110.
- malonyl-CoA [cytoplasm] ⇌ malonyl-CoA [endoplasmic reticulum membrane]. malonyl-CoA transport, cytoplasm-ER membrane, no gene assigned.
- lauroyl-CoA [cytoplasm] ⇌ lauroyl-CoA [endoplasmic reticulum membrane]. lauroyl-CoA transport, cytoplasm-ER membrane, no gene assigned.
- myristoyl-CoA [cytoplasm] ⇌ myristoyl-CoA [endoplasmic reticulum membrane]. myristoyl-CoA transport, cytoplasm-ER membrane, no gene assigned.
- palmitoyl-CoA [cytoplasm] ⇌ palmitoyl-CoA [endoplasmic reticulum membrane]. palmitoyl-CoA transport, cytoplasm-ER membrane, no gene assigned. MetaNetX MNXR103046.
- palmitoleoyl-CoA(4-) [cytoplasm] ⇌ palmitoleoyl-CoA(4-) [endoplasmic reticulum membrane]. palmitoleoyl-CoA transport, cytoplasm-ER membrane, no gene assigned.
- stearoyl-CoA [cytoplasm] ⇌ stearoyl-CoA [endoplasmic reticulum membrane]. stearoyl-CoA transport, cytoplasm-ER membrane, no gene assigned. MetaNetX MNXR104598.
- oleoyl-CoA [cytoplasm] ⇌ oleoyl-CoA [endoplasmic reticulum membrane]. oleoyl-CoA transport, cytoplasm-ER membrane, no gene assigned. MetaNetX MNXR128426.
- icosanoyl-CoA [cytoplasm] ⇌ icosanoyl-CoA [endoplasmic reticulum membrane]. icosanoyl-CoA transport, cytoplasm-ER membrane, no gene assigned.
- docosanoyl-CoA [cytoplasm] ⇌ docosanoyl-CoA [endoplasmic reticulum membrane]. docosanoyl-CoA transport, cytoplasm-ER membrane, no gene assigned.
- tetracosanoyl-CoA [cytoplasm] ⇌ tetracosanoyl-CoA [endoplasmic reticulum membrane]. tetracosanoyl-CoA transport, cytoplasm-ER membrane, no gene assigned. MetaNetX MNXR137463.
- hexacosanoyl-CoA [cytoplasm] ⇌ hexacosanoyl-CoA [endoplasmic reticulum membrane]. hexacosanoyl-CoA transport, cytoplasm-ER membrane, no gene assigned. MetaNetX MNXR124347.
- H+ [cytoplasm] ⇌ H+ [endoplasmic reticulum membrane]. H+ transport, cytoplasm-ER membrane, no gene assigned. MetaNetX MNXR100765.
- H2O [cytoplasm] ⇌ H2O [endoplasmic reticulum membrane]. H2O transport, cytoplasm-ER membrane, encoded by AQY2 [YLL052C] or AQY1 [YPR192W]. MetaNetX MNXR98641.
- carbon dioxide [cytoplasm] ⇌ carbon dioxide [endoplasmic reticulum membrane]. CO2 transport, cytoplasm-ER membrane, no gene assigned. MetaNetX MNXR96810.
- coenzyme A [cytoplasm] ⇌ coenzyme A [endoplasmic reticulum membrane]. coenzyme A transport, cytoplasm-ER membrane, no gene assigned. MetaNetX MNXR96815.
- NADPH [cytoplasm] ⇌ NADPH [endoplasmic reticulum membrane]. NADPH transport, cytoplasm-ER membrane, no gene assigned. MetaNetX MNXR101894.
- NADP(+) [cytoplasm] ⇌ NADP(+) [endoplasmic reticulum membrane]. NADP(+) transport, cytoplasm-ER membrane, no gene assigned. MetaNetX MNXR101896.
- oxygen [cytoplasm] ⇌ oxygen [endoplasmic reticulum membrane]. O2 transport, cytoplasm-ER membrane, no gene assigned. MetaNetX MNXR102090.
- NADH [cytoplasm] ⇌ NADH [endoplasmic reticulum membrane]. NADH transport, cytoplasm-ER membrane, no gene assigned. MetaNetX MNXR101881.
- NAD [cytoplasm] ⇌ NAD [endoplasmic reticulum membrane]. NAD transport, cytoplasm-ER membrane, no gene assigned. MetaNetX MNXR101900.
- glycerol 3-phosphate [cytoplasm] ⇌ glycerol 3-phosphate [endoplasmic reticulum membrane]. glycerol 3-phosphate transport, cytoplasm-ER membrane, no gene assigned. MetaNetX MNXR100308.
- dihydroxyacetone phosphate [cytoplasm] ⇌ dihydroxyacetone phosphate [endoplasmic reticulum membrane]. dihydroxyacetone phosphate transport, cytoplasm-ER membrane, no gene assigned. MetaNetX MNXR97366.
- diphosphate [cytoplasm] ⇌ diphosphate [endoplasmic reticulum membrane]. diphosphate transport, cytoplasm-ER membrane, no gene assigned. MetaNetX MNXR103112.
- phosphate [cytoplasm] ⇌ phosphate [endoplasmic reticulum membrane]. phosphate transport, cytoplasm-ER membrane, no gene assigned. MetaNetX MNXR102871.
- CTP [cytoplasm] ⇌ CTP [endoplasmic reticulum membrane]. CTP transport, cytoplasm-ER membrane, no gene assigned. MetaNetX MNXR96946.
- CDP [cytoplasm] ⇌ CDP [endoplasmic reticulum membrane]. CDP transport, cytoplasm-ER membrane, no gene assigned. MetaNetX MNXR96562.
- CMP [cytoplasm] ⇌ CMP [endoplasmic reticulum membrane]. CMP transport, cytoplasm-ER membrane, no gene assigned. MetaNetX MNXR96806.
- CDP-ethanolamine [cytoplasm] ⇌ CDP-ethanolamine [endoplasmic reticulum membrane]. CDP-ethanolamine transport, cytoplasm-ER membrane, no gene assigned.
- CDP-choline [cytoplasm] ⇌ CDP-choline [endoplasmic reticulum membrane]. CDP-choline transport, cytoplasm-ER membrane, no gene assigned. MetaNetX MNXR105436.
- ATP [cytoplasm] ⇌ ATP [endoplasmic reticulum membrane]. ATP transport, cytoplasm-ER membrane, no gene assigned. MetaNetX MNXR96140.
- AMP [cytoplasm] ⇌ AMP [endoplasmic reticulum membrane]. AMP transport, cytoplasm-ER membrane, no gene assigned. MetaNetX MNXR95830.
- L-serine [cytoplasm] ⇌ L-serine [endoplasmic reticulum membrane]. L-serine transport, cytoplasm-ER membrane, encoded by GAP1 [YKR039W]. MetaNetX MNXR104354.
- myo-inositol [cytoplasm] ⇌ myo-inositol [endoplasmic reticulum membrane]. myo-inositol transport, cytoplasm-ER membrane, no gene assigned. MetaNetX MNXR100848.
- S-adenosyl-L-methionine [cytoplasm] ⇌ S-adenosyl-L-methionine [endoplasmic reticulum membrane]. S-adenosyl-L-methionine transport, cytoplasm-ER membrane, no gene assigned. MetaNetX MNXR95809.
- S-adenosyl-L-homocysteine [cytoplasm] ⇌ S-adenosyl-L-homocysteine [endoplasmic reticulum membrane]. S-adenosyl-L-homocysteine transport, cytoplasm-ER membrane, no gene assigned. MetaNetX MNXR95626.
- episterol [cytoplasm] ⇌ episterol [endoplasmic reticulum membrane]. episterol transport, cytoplasm-ER membrane, no gene assigned. MetaNetX MNXR97944.
- fecosterol [cytoplasm] ⇌ fecosterol [endoplasmic reticulum membrane]. fecosterol transport, cytoplasm-ER membrane, no gene assigned. MetaNetX MNXR99529.
- lanosterol [cytoplasm] ⇌ lanosterol [endoplasmic reticulum membrane]. lanosterol transport, cytoplasm-ER membrane, no gene assigned. MetaNetX MNXR101014.
- ergosterol [cytoplasm] ⇌ ergosterol [endoplasmic reticulum membrane]. ergosterol transport, cytoplasm-ER membrane, no gene assigned. MetaNetX MNXR97950.
- zymosterol [cytoplasm] ⇌ zymosterol [endoplasmic reticulum membrane]. zymosterol transport, cytoplasm-ER membrane, no gene assigned. MetaNetX MNXR105285.
- diglyceride (1-16:0, 2-16:1) [cytoplasm] ⇌ diglyceride (1-16:0, 2-16:1) [endoplasmic reticulum membrane]. diglyceride (1-16:0, 2-16:1) transport, cytoplasm-ER membrane, no gene assigned.
- diglyceride (1-16:1, 2-16:1) [cytoplasm] ⇌ diglyceride (1-16:1, 2-16:1) [endoplasmic reticulum membrane]. diglyceride (1-16:1, 2-16:1) transport, cytoplasm-ER membrane, no gene assigned.
- diglyceride (1-18:0, 2-16:1) [cytoplasm] ⇌ diglyceride (1-18:0, 2-16:1) [endoplasmic reticulum membrane]. diglyceride (1-18:0, 2-16:1) transport, cytoplasm-ER membrane, no gene assigned.
- diglyceride (1-18:1, 2-16:1) [cytoplasm] ⇌ diglyceride (1-18:1, 2-16:1) [endoplasmic reticulum membrane]. diglyceride (1-18:1, 2-16:1) transport, cytoplasm-ER membrane, no gene assigned.
- diglyceride (1-16:0, 2-18:1) [cytoplasm] ⇌ diglyceride (1-16:0, 2-18:1) [endoplasmic reticulum membrane]. diglyceride (1-16:0, 2-18:1) transport, cytoplasm-ER membrane, no gene assigned.
- diglyceride (1-16:1, 2-18:1) [cytoplasm] ⇌ diglyceride (1-16:1, 2-18:1) [endoplasmic reticulum membrane]. diglyceride (1-16:1, 2-18:1) transport, cytoplasm-ER membrane, no gene assigned.
- diglyceride (1-18:0, 2-18:1) [cytoplasm] ⇌ diglyceride (1-18:0, 2-18:1) [endoplasmic reticulum membrane]. diglyceride (1-18:0, 2-18:1) transport, cytoplasm-ER membrane, no gene assigned.
- diglyceride (1-18:1, 2-18:1) [cytoplasm] ⇌ diglyceride (1-18:1, 2-18:1) [endoplasmic reticulum membrane]. diglyceride (1-18:1, 2-18:1) transport, cytoplasm-ER membrane, no gene assigned.
- 1-phosphatidyl-1D-myo-inositol (1-16:0, 2-16:1) [cytoplasm] ⇌ 1-phosphatidyl-1D-myo-inositol (1-16:0, 2-16:1) [endoplasmic reticulum membrane]. 1-phosphatidyl-1D-myo-inositol (1-16:0, 2-16:1) transport, cytoplasm-ER membrane, no gene assigned.
- 1-phosphatidyl-1D-myo-inositol (1-16:1, 2-16:1) [cytoplasm] ⇌ 1-phosphatidyl-1D-myo-inositol (1-16:1, 2-16:1) [endoplasmic reticulum membrane]. 1-phosphatidyl-1D-myo-inositol (1-16:1, 2-16:1) transport, cytoplasm-ER membrane, no gene assigned.
- 1-phosphatidyl-1D-myo-inositol (1-18:0, 2-16:1) [cytoplasm] ⇌ 1-phosphatidyl-1D-myo-inositol (1-18:0, 2-16:1) [endoplasmic reticulum membrane]. 1-phosphatidyl-1D-myo-inositol (1-18:0, 2-16:1) transport, cytoplasm-ER membrane, no gene assigned.
- 1-phosphatidyl-1D-myo-inositol (1-18:1, 2-16:1) [cytoplasm] ⇌ 1-phosphatidyl-1D-myo-inositol (1-18:1, 2-16:1) [endoplasmic reticulum membrane]. 1-phosphatidyl-1D-myo-inositol (1-18:1, 2-16:1) transport, cytoplasm-ER membrane, no gene assigned.
- 1-phosphatidyl-1D-myo-inositol (1-16:0, 2-18:1) [cytoplasm] ⇌ 1-phosphatidyl-1D-myo-inositol (1-16:0, 2-18:1) [endoplasmic reticulum membrane]. 1-phosphatidyl-1D-myo-inositol (1-16:0, 2-18:1) transport, cytoplasm-ER membrane, no gene assigned.
- 1-phosphatidyl-1D-myo-inositol (1-16:1, 2-18:1) [cytoplasm] ⇌ 1-phosphatidyl-1D-myo-inositol (1-16:1, 2-18:1) [endoplasmic reticulum membrane]. 1-phosphatidyl-1D-myo-inositol (1-16:1, 2-18:1) transport, cytoplasm-ER membrane, no gene assigned.
- 1-phosphatidyl-1D-myo-inositol (1-18:0, 2-18:1) [cytoplasm] ⇌ 1-phosphatidyl-1D-myo-inositol (1-18:0, 2-18:1) [endoplasmic reticulum membrane]. 1-phosphatidyl-1D-myo-inositol (1-18:0, 2-18:1) transport, cytoplasm-ER membrane, no gene assigned.
- 1-phosphatidyl-1D-myo-inositol (1-18:1, 2-18:1) [cytoplasm] ⇌ 1-phosphatidyl-1D-myo-inositol (1-18:1, 2-18:1) [endoplasmic reticulum membrane]. 1-phosphatidyl-1D-myo-inositol (1-18:1, 2-18:1) transport, cytoplasm-ER membrane, no gene assigned.
- sn-glycero-3-phosphocholine [endoplasmic reticulum membrane] ⇌ sn-glycero-3-phosphocholine [cytoplasm]. sn-glycero-3-phosphocholine transport, ER membrane-cytoplasm, no gene assigned. MetaNetX MNXR99874.
- ergosterol ester backbone [endoplasmic reticulum membrane] ⇌ ergosterol ester backbone [cytoplasm]. ergosterol ester transport, ER membrane-cytoplasm, no gene assigned. pseudo-reaction part of the SLIMEr formalism (PR #112); units in mg/gDWh
- phosphatidyl-L-serine backbone [endoplasmic reticulum membrane] ⇌ phosphatidyl-L-serine backbone [cytoplasm]. phosphatidyl-L-serine transport, ER membrane-cytoplasm, no gene assigned. MetaNetX MNXR103315. pseudo-reaction part of the SLIMEr formalism (PR #112); units in mg/gDWh
- phosphatidylcholine backbone [endoplasmic reticulum membrane] ⇌ phosphatidylcholine backbone [cytoplasm]. phosphatidylcholine transport, ER membrane-cytoplasm, no gene assigned. MetaNetX MNXR102406. pseudo-reaction part of the SLIMEr formalism (PR #112); units in mg/gDWh
- phosphatidylethanolamine backbone [endoplasmic reticulum membrane] ⇌ phosphatidylethanolamine backbone [cytoplasm]. phosphatidylethanolamine transport, ER membrane-cytoplasm, no gene assigned. MetaNetX MNXR102505. pseudo-reaction part of the SLIMEr formalism (PR #112); units in mg/gDWh
- triglyceride backbone [endoplasmic reticulum membrane] ⇌ triglyceride backbone [cytoplasm]. triglyceride transport, ER membrane-cytoplasm, no gene assigned. MetaNetX MNXR104713. pseudo-reaction part of the SLIMEr formalism (PR #112); units in mg/gDWh
- phosphatidate backbone [endoplasmic reticulum membrane] → phosphatidate backbone [cytoplasm]. phosphatidate transport, no gene assigned. pseudo-reaction part of the SLIMEr formalism (PR #112); units in mg/gDWh
- diglyceride backbone [endoplasmic reticulum membrane] → diglyceride backbone [cytoplasm]. diglyceride transport, no gene assigned. pseudo-reaction part of the SLIMEr formalism (PR #112); units in mg/gDWh
- sn-2-acyl-1-lysophosphatidylinositol backbone [endoplasmic reticulum membrane] → sn-2-acyl-1-lysophosphatidylinositol backbone [cytoplasm]. sn-2-acyl-1-lysophosphatidylinositol transport, no gene assigned. pseudo-reaction part of the SLIMEr formalism (PR #112); units in mg/gDWh
- ATP [cytoplasm] + ADP [endoplasmic reticulum membrane] ⇌ ADP [cytoplasm] + ATP [endoplasmic reticulum membrane]. ATP transport (EC 2.7.4.6), no gene assigned. MetaNetX MNXR96123. added after Gapfilling (PR #185); rhea:34999; unknown transporter